ubiquinol-6 biosynthesis from 4-aminobenzoate (yeast) in an organism or community that the file does not name
Subsystem of filtered-Reactions.tbl (DriesClose/Validation-PaRMMoSaHN), a genome-scale metabolic model of an organism or community that the file does not name. It holds 4 reactions and 1 gene.

- S-Adenosyl-L-methionine + 2-Hexaprenyl-6-methoxy-1,4-benzoquinone => H+ + S-Adenosyl-homocysteine + 2-Hexaprenyl-3-methyl-6-methoxy-1,4-benzoquinone in the cytosol. rxn03391 (EC 2.1.1.201), encoded by KDHFCO_03975.
- S-Adenosyl-L-methionine + 2-Octaprenyl-6-methoxy-1,4-benzoquinone => H+ + S-Adenosyl-homocysteine + 2-Octaprenyl-3-methyl-6-methoxy-1,4-benzoquinone in the cytosol. rxn03397_c0 (EC 2.1.1.201), encoded by KDHFCO_03975.
- S-Adenosyl-L-methionine + 2-Octaprenyl-6-methoxy-1,4-benzoquinol => H+ + S-Adenosyl-homocysteine + 2-Octaprenyl3-methyl-6-methoxy- 1,4-benzoquinol in the cytosol. 2-Octaprenyl-6-methoxy-benzoquinol methylase (EC 2.1.1.201), encoded by KDHFCO_03975.
- S-Adenosyl-L-methionine + 2-Polyprenyl-6-methoxy-1,4-benzoquinone => H+ + S-Adenosyl-homocysteine + 2-Polyprenyl-3-methyl-6-methoxy-1,4-benzoquinone in the cytosol. R08774 (EC 2.1.1.201), encoded by KDHFCO_03975.